Path2Models BMID000000140801: Zeatin biosynthesis
Organism: Nitratiruptor sp. (strain SB155-2)
1 reaction and 1 gene.
The model assigns no subsystems; reactions are grouped by the KEGG pathway of their KEGG reaction, so a group may be only a fragment of its pathway. Arrows are two-way because the pipeline did not curate directions.

reaction | equation | compartment | EC | gene rule | PMID
MNXR59223_i: delta2-isopentenyl-diphosphate:tRNA isopentenyltransferase | Dimethylallyl diphosphate + polynucleotide <=> diphosphate(3-) + tRNA containing 6-isopentenyladenosine | intracellular | 2.5.1.75, 2.5.1.8 | NIS_0303 | -